Pathway: Biosynthesis of amino acids - Halorubrum ezzemoulense
KEGG pathway hezz01230
Organism: Halorubrum ezzemoulense (Prokaryotes > Archaea > Methanobacteriota > Halorubrum)
The steps and any description are KEGG's general ones. This genome's genes are matched to them by orthology.
Class: Pathway map

This map presents a modular architecture of the biosynthesis pathways of twenty amino acids, which may be viewed as consisting of the core part and its extensions. The core part is the KEGG module for conversion of three-carbon compounds from glyceraldehyde-3P to pyruvate, together with the pathways around serine and glycine. This KEGG module is the most conserved one in the KEGG MODULE database and is found in almost all the completely sequenced genomes. The extensions are the pathways containing the reaction modules RM001, RM033, RM032, and RM002 for biosynthesis of branched-chain amino acids (left) and basic amino acids (bottom), and the pathways for biosynthesis of histidine and aromatic amino acids (top right). It is interesting to note that the so-called essential amino acids that cannot be synthesized in human and other organisms generally appear in these extensions. Furthermore, the bottom extension of basic amino acids appears to be most divergent containing multiple pathways for lysine biosynthesis and multiple gene sets for arginine biosynthesis.

Valine/isoleucine biosynthesis, pyruvate => valine / 2-oxobutanoate => isoleucine (module M00019, complete in this genome):
Step 1: Pyruvate => (S)-2-Acetolactate. (S)-2-Acetolactate + CO2 <=> 2 Pyruvate (R00226, EC 2.2.1.6). Catalysed by acetolactate synthase I/II/III large subunit: ilvB (EO776_06135), EO776_09230, EO776_16240; acetolactate synthase I/III small subunit: ilvN (EO776_06140).
Step 2: (S)-2-Acetolactate <=> 3-Hydroxy-3-methyl-2-oxobutanoic acid (R05071, EC 1.1.1.86). Catalysed by ketol-acid reductoisomerase: ilvC (EO776_06145).
Step 3: 3-Hydroxy-3-methyl-2-oxobutanoic acid => (R)-2,3-Dihydroxy-3-methylbutanoate. (R)-2,3-Dihydroxy-3-methylbutanoate + NADP+ <=> 3-Hydroxy-3-methyl-2-oxobutanoic acid + NADPH + H+ (R04440, EC 1.1.1.86). Catalysed by ketol-acid reductoisomerase: ilvC.
  Alternative to steps 2-3: (S)-2-Acetolactate => (R)-2,3-Dihydroxy-3-methylbutanoate. (R)-2,3-Dihydroxy-3-methylbutanoate + NADP+ <=> (S)-2-Acetolactate + NADPH + H+ (R04439, EC 1.1.1.86). Catalysed by ketol-acid reductoisomerase: ilvC.
Step 4: (R)-2,3-Dihydroxy-3-methylbutanoate => 3-Methyl-2-oxobutanoic acid. (R)-2,3-Dihydroxy-3-methylbutanoate <=> 3-Methyl-2-oxobutanoic acid + H2O (R04441, EC 4.2.1.9). Catalysed by dihydroxy-acid dehydratase: ilvD (EO776_07740).
Step 5: 3-Methyl-2-oxobutanoic acid <=> L-Valine. L-Valine + 2-Oxoglutarate <=> 3-Methyl-2-oxobutanoic acid + L-Glutamate (R01214, EC 2.6.1.42). Catalysed by branched-chain amino acid aminotransferase: EO776_01075, EO776_03660.
Step 6: New starting compound: 2-Oxobutanoate => (S)-2-Aceto-2-hydroxybutanoate. Pyruvate + 2-Oxobutanoate <=> (S)-2-Aceto-2-hydroxybutanoate + CO2 (R08648, EC 2.2.1.6). Catalysed by acetolactate synthase I/II/III large subunit: ilvB, EO776_09230, EO776_16240; acetolactate synthase I/III small subunit: ilvN.
Step 7: (S)-2-Aceto-2-hydroxybutanoate <=> (R)-3-Hydroxy-3-methyl-2-oxopentanoate (R05069, EC 1.1.1.86). Catalysed by ketol-acid reductoisomerase: ilvC.
Step 8: (R)-3-Hydroxy-3-methyl-2-oxopentanoate => (R)-2,3-Dihydroxy-3-methylpentanoate. (R)-2,3-Dihydroxy-3-methylpentanoate + NADP+ <=> (R)-3-Hydroxy-3-methyl-2-oxopentanoate + NADPH + H+ (R05068, EC 1.1.1.86). Catalysed by ketol-acid reductoisomerase: ilvC.
Step 9: (R)-2,3-Dihydroxy-3-methylpentanoate => (S)-3-Methyl-2-oxopentanoic acid. (R)-2,3-Dihydroxy-3-methylpentanoate <=> (S)-3-Methyl-2-oxopentanoic acid + H2O (R05070, EC 4.2.1.9). Catalysed by dihydroxy-acid dehydratase: ilvD.
Step 10: (S)-3-Methyl-2-oxopentanoic acid <=> L-Isoleucine. L-Isoleucine + 2-Oxoglutarate <=> (S)-3-Methyl-2-oxopentanoic acid + L-Glutamate (R02199, EC 2.6.1.42). Catalysed by branched-chain amino acid aminotransferase: EO776_01075, EO776_03660.

Histidine biosynthesis, PRPP => histidine (module M00026, complete in this genome):
Step 1: 5-Phospho-alpha-D-ribose 1-diphosphate => 1-(5-Phospho-D-ribosyl)-ATP. 1-(5-Phospho-D-ribosyl)-ATP + Diphosphate <=> ATP + 5-Phospho-alpha-D-ribose 1-diphosphate (R01071, EC 2.4.2.17). Catalysed by ATP phosphoribosyltransferase: EO776_15005.
Step 2: 1-(5-Phospho-D-ribosyl)-ATP => Phosphoribosyl-AMP. 1-(5-Phospho-D-ribosyl)-ATP + H2O <=> Phosphoribosyl-AMP + Diphosphate (R04035, EC 3.6.1.31). Catalysed by phosphoribosyl-ATP pyrophosphohydrolase: hisE (EO776_01280).
Step 3: Phosphoribosyl-AMP => 5-(5-Phospho-D-ribosylaminoformimino)-1-(5-phosphoribosyl)-imidazole-4-carboxamide. Phosphoribosyl-AMP + H2O <=> 5-(5-Phospho-D-ribosylaminoformimino)-1-(5-phosphoribosyl)-imidazole-4-carboxamide (R04037, EC 3.5.4.19). Catalysed by phosphoribosyl-AMP cyclohydrolase: hisI (EO776_11325).
Step 4: 5-(5-Phospho-D-ribosylaminoformimino)-1-(5-phosphoribosyl)-imidazole-4-carboxamide <=> N-(5'-Phospho-D-1'-ribulosylformimino)-5-amino-1-(5''-phospho-D-ribosyl)-4-imidazolecarboxamide (R04640, EC 5.3.1.16). Catalysed by phosphoribosylformimino-5-aminoimidazole carboxamide ribotide isomerase: EO776_15225.
Step 5: N-(5'-Phospho-D-1'-ribulosylformimino)-5-amino-1-(5''-phospho-D-ribosyl)-4-imidazolecarboxamide => D-erythro-1-(Imidazol-4-yl)glycerol 3-phosphate. N-(5'-Phospho-D-1'-ribulosylformimino)-5-amino-1-(5''-phospho-D-ribosyl)-4-imidazolecarboxamide + L-Glutamine <=> D-erythro-1-(Imidazol-4-yl)glycerol 3-phosphate + 1-(5'-Phosphoribosyl)-5-amino-4-imidazolecarboxamide + L-Glutamate (R04558, EC 4.3.2.10). Catalysed by imidazole glycerol-phosphate synthase subunit HisF: hisF (EO776_03725); imidazole glycerol-phosphate synthase subunit HisH: hisH (EO776_01340).
Step 6: D-erythro-1-(Imidazol-4-yl)glycerol 3-phosphate => 3-(Imidazol-4-yl)-2-oxopropyl phosphate. D-erythro-1-(Imidazol-4-yl)glycerol 3-phosphate <=> 3-(Imidazol-4-yl)-2-oxopropyl phosphate + H2O (R03457, EC 4.2.1.19). Catalysed by imidazoleglycerol-phosphate dehydratase: hisB (EO776_15215).
Step 7: 3-(Imidazol-4-yl)-2-oxopropyl phosphate => L-Histidinol phosphate. L-Histidinol phosphate + 2-Oxoglutarate <=> 3-(Imidazol-4-yl)-2-oxopropyl phosphate + L-Glutamate (R03243, EC 2.6.1.9). Catalysed by histidinol-phosphate aminotransferase: EO776_07405.
Step 8: L-Histidinol phosphate => L-Histidinol. L-Histidinol phosphate + H2O <=> L-Histidinol + Orthophosphate (R03013, EC 3.1.3.15). Catalysed by histidinol-phosphatase (PHP family): EO776_08255.
Step 9: L-Histidinol => L-Histidinal. L-Histidinol + NAD+ <=> L-Histidinal + NADH + H+ (R03012, EC 1.1.1.23). Catalysed by histidinol dehydrogenase: hisD (EO776_13540).
Step 10: L-Histidinal => L-Histidine. L-Histidinal + H2O + NAD+ <=> L-Histidine + NADH + H+ (R01163, EC 1.1.1.23). Catalysed by histidinol dehydrogenase: hisD.

Glycolysis, core module involving three-carbon compounds (module M00002, complete in this genome):
Step 1: Glycerone phosphate <=> D-Glyceraldehyde 3-phosphate. D-Glyceraldehyde 3-phosphate <=> Glycerone phosphate (R01015, EC 5.3.1.1). Catalysed by triosephosphate isomerase (TIM): tpiA (EO776_04475).
Step 2: D-Glyceraldehyde 3-phosphate <=> 3-Phospho-D-glyceroyl phosphate. D-Glyceraldehyde 3-phosphate + Orthophosphate + NAD+ <=> 3-Phospho-D-glyceroyl phosphate + NADH + H+ (R01061, EC 1.2.1.12, 1.2.1.59). Catalysed by glyceraldehyde 3-phosphate dehydrogenase (phosphorylating): gap (EO776_13195); glyceraldehyde-3-phosphate dehydrogenase (NAD(P)+) (phosphorylating): EO776_10940. Alternatively: D-Glyceraldehyde 3-phosphate + Orthophosphate + NADP+ <=> 3-Phospho-D-glyceroyl phosphate + NADPH + H+ (R01063, EC 1.2.1.59). Catalysed by glyceraldehyde-3-phosphate dehydrogenase (NAD(P)+) (phosphorylating): EO776_10940.
Step 3: 3-Phospho-D-glyceroyl phosphate <=> 3-Phospho-D-glycerate. ATP + 3-Phospho-D-glycerate <=> ADP + 3-Phospho-D-glyceroyl phosphate (R01512, EC 2.7.2.3). Catalysed by phosphoglycerate kinase: EO776_13200.
Step 4: 3-Phospho-D-glycerate <=> 2-Phospho-D-glycerate. 2-Phospho-D-glycerate <=> 3-Phospho-D-glycerate (R01518, EC 5.4.2.12). Catalysed by 2,3-bisphosphoglycerate-independent phosphoglycerate mutase: EO776_10990.
Step 5: 2-Phospho-D-glycerate <=> Phosphoenolpyruvate. 2-Phospho-D-glycerate <=> Phosphoenolpyruvate + H2O (R00658, EC 4.2.1.11). Catalysed by enolase 1/2/3: EO776_10685.
Step 6: Phosphoenolpyruvate => Pyruvate. ATP + Pyruvate <=> ADP + Phosphoenolpyruvate (R00200, EC 2.7.1.40). Catalysed by pyruvate kinase: pyk (EO776_03955).

Tryptophan biosynthesis, chorismate => tryptophan (module M00023, complete in this genome):
Step 1: Chorismate => Anthranilate. Chorismate + Ammonia <=> Anthranilate + Pyruvate + H2O (R00985, EC 4.1.3.27). Catalysed by anthranilate synthase component I: EO776_03650, trpE (EO776_06390); anthranilate synthase component II: EO776_03655, EO776_06395. Alternatively: Chorismate + L-Glutamine <=> Anthranilate + Pyruvate + L-Glutamate (R00986, EC 4.1.3.27). Catalysed by anthranilate synthase component I: EO776_03650, trpE; anthranilate synthase component II: EO776_03655, EO776_06395.
Step 2: Anthranilate => N-(5-Phospho-D-ribosyl)anthranilate. N-(5-Phospho-D-ribosyl)anthranilate + Diphosphate <=> Anthranilate + 5-Phospho-alpha-D-ribose 1-diphosphate (R01073, EC 2.4.2.18). Catalysed by anthranilate phosphoribosyltransferase: EO776_00610, trpD (EO776_06380).
Step 3: N-(5-Phospho-D-ribosyl)anthranilate <=> 1-(2-Carboxyphenylamino)-1-deoxy-D-ribulose 5-phosphate (R03509, EC 5.3.1.24). Catalysed by phosphoribosylanthranilate isomerase: EO776_06385.
Step 4: 1-(2-Carboxyphenylamino)-1-deoxy-D-ribulose 5-phosphate => Indoleglycerol phosphate. 1-(2-Carboxyphenylamino)-1-deoxy-D-ribulose 5-phosphate <=> Indoleglycerol phosphate + CO2 + H2O (R03508, EC 4.1.1.48). Catalysed by indole-3-glycerol phosphate synthase: EO776_07640.
Step 5: Indoleglycerol phosphate => L-Tryptophan. L-Serine + Indoleglycerol phosphate <=> L-Tryptophan + D-Glyceraldehyde 3-phosphate + H2O (R02722, EC 4.2.1.20). Catalysed by tryptophan synthase alpha chain: EO776_07630; tryptophan synthase beta chain: trpB (EO776_07635), trpB (EO776_08615).

Threonine biosynthesis, aspartate => homoserine => threonine (module M00018, complete in this genome):
Step 1: L-Aspartate => 4-Phospho-L-aspartate. ATP + L-Aspartate <=> ADP + 4-Phospho-L-aspartate (R00480, EC 2.7.2.4). Catalysed by aspartate kinase: EO776_15595.
Step 2: 4-Phospho-L-aspartate => L-Aspartate 4-semialdehyde. L-Aspartate 4-semialdehyde + Orthophosphate + NADP+ <=> 4-Phospho-L-aspartate + NADPH + H+ (R02291, EC 1.2.1.11). Catalysed by aspartate-semialdehyde dehydrogenase: asd (EO776_10835).
Step 3: L-Aspartate 4-semialdehyde => L-Homoserine. L-Homoserine + NAD+ <=> L-Aspartate 4-semialdehyde + NADH + H+ (R01773, EC 1.1.1.3). Catalysed by homoserine dehydrogenase: EO776_00745. Alternatively: L-Homoserine + NADP+ <=> L-Aspartate 4-semialdehyde + NADPH + H+ (R01775, EC 1.1.1.3). Catalysed by homoserine dehydrogenase: EO776_00745.
Step 4: L-Homoserine => O-Phospho-L-homoserine. ATP + L-Homoserine <=> ADP + O-Phospho-L-homoserine (R01771, EC 2.7.1.39). Catalysed by homoserine kinase: EO776_10200.
Step 5: O-Phospho-L-homoserine => L-Threonine. O-Phospho-L-homoserine + H2O <=> L-Threonine + Orthophosphate (R01466, EC 4.2.3.1). Catalysed by threonine synthase: EO776_02615, EO776_05125, EO776_08620, EO776_10500, EO776_15435.

Ornithine biosynthesis, mediated by LysW, glutamate => ornithine (module M00763, complete in this genome):
Step 1: L-Glutamate => LysW-L-glutamate. L-Glutamate + alpha-Aminoadipate carrier protein LysW + ATP <=> LysW-L-glutamate + ADP + Orthophosphate (R10929, EC 6.3.2.60). Catalysed by glutamate---[amino group carrier protein] ligase: lysX (EO776_15095).
Step 2: LysW-L-glutamate => LysW-L-glutamyl 5-phosphate. LysW-L-glutamate + ATP <=> LysW-L-glutamyl 5-phosphate + ADP (R10930, EC 2.7.2.19). Catalysed by [amino group carrier protein]-L-2-aminoadipate/L-glutamate 6-kinase: EO776_15105.
Step 3: LysW-L-glutamyl 5-phosphate => LysW-L-glutamate 5-semialdehyde. LysW-L-glutamyl 5-phosphate + NADPH + H+ <=> LysW-L-glutamate 5-semialdehyde + NADP+ + Orthophosphate (R10931, EC 1.2.1.106). Catalysed by [amino group carrier protein]-6-phospho-L-2-aminoadipate/5-phospho-L-glutamate reductase: EO776_15100.
Step 4: LysW-L-glutamate 5-semialdehyde => LysW-L-ornithine. LysW-L-glutamate 5-semialdehyde + L-Glutamate <=> LysW-L-ornithine + 2-Oxoglutarate (R10932, EC 2.6.1.-). Catalysed by [amino-group carrier protein]-gamma-(L-lysyl/L-ornithyl)-L-glutamate aminotransferase: EO776_15110.
Step 5: LysW-L-ornithine => L-Ornithine. LysW-L-ornithine + H2O <=> L-Ornithine + alpha-Aminoadipate carrier protein LysW (R10933, EC 3.5.1.132). Catalysed by [amino group carrier protein]-lysine/ornithine hydrolase: EO776_15115.

Isoleucine biosynthesis, pyruvate => 2-oxobutanoate (module M00535, complete in this genome):
Step 1: Pyruvate => (R)-2-Methylmalate. Acetyl-CoA + Pyruvate + H2O <=> (R)-2-Methylmalate + CoA (R07399, EC 2.3.3.21). Catalysed by (R)-citramalate synthase: EO776_01415.
Step 2: (R)-2-Methylmalate => 2-Methylmaleate. (R)-2-Methylmalate <=> 2-Methylmaleate + H2O (R03896, EC 4.2.1.35). Catalysed by 3-isopropylmalate/(R)-2-methylmalate dehydratase large subunit: leuC (EO776_06150), EO776_16370; 3-isopropylmalate/(R)-2-methylmalate dehydratase small subunit: leuD (EO776_06155), EO776_16365.
Step 3: 2-Methylmaleate => D-erythro-3-Methylmalate. 2-Methylmaleate + H2O <=> D-erythro-3-Methylmalate (R03898, EC 4.2.1.35). Catalysed by 3-isopropylmalate/(R)-2-methylmalate dehydratase large subunit: leuC, EO776_16370; 3-isopropylmalate/(R)-2-methylmalate dehydratase small subunit: leuD, EO776_16365.
Step 4: D-erythro-3-Methylmalate => 2-Oxobutanoate. 2-Oxobutanoate + CO2 + NADH + H+ <=> D-erythro-3-Methylmalate + NAD+ (R00994, EC 1.1.1.85). Catalysed by 3-isopropylmalate dehydrogenase: EO776_06160.

Citrate cycle, first carbon oxidation, oxaloacetate => 2-oxoglutarate (module M00010, complete in this genome):
Step 1: Oxaloacetate + Acetyl-CoA => Citrate. Citrate + CoA <=> Acetyl-CoA + H2O + Oxaloacetate (R00351, EC 2.3.3.1, 2.3.3.5). Catalysed by citrate synthase: EO776_04755.
Step 2: Citrate => Isocitrate. Citrate <=> cis-Aconitate + H2O (R01325, EC 4.2.1.3). Catalysed by aconitate hydratase: EO776_00570. Then: Isocitrate <=> cis-Aconitate + H2O (R01900, EC 4.2.1.3). Catalysed by aconitate hydratase: EO776_00570. Alternatively: Citrate <=> Isocitrate (R01324, EC 4.2.1.3). Catalysed by aconitate hydratase: EO776_00570.
Step 3: Isocitrate => 2-Oxoglutarate. Isocitrate + NADP+ <=> Oxalosuccinate + NADPH + H+ (R01899, EC 1.1.1.42). Catalysed by isocitrate dehydrogenase: icd (EO776_12950). Then: Oxalosuccinate <=> 2-Oxoglutarate + CO2 (R00268, EC 1.1.1.42). Catalysed by isocitrate dehydrogenase: icd. Alternatively: Isocitrate + NADP+ <=> 2-Oxoglutarate + CO2 + NADPH + H+ (R00267, EC 1.1.1.42). Catalysed by isocitrate dehydrogenase: icd.

Proline biosynthesis, glutamate => proline (module M00015, complete in this genome):
Step 1: L-Glutamate => L-Glutamyl 5-phosphate. ATP + L-Glutamate <=> ADP + L-Glutamyl 5-phosphate (R00239, EC 2.7.2.11). Catalysed by glutamate 5-kinase: proB (EO776_07815).
Step 2: L-Glutamyl 5-phosphate => L-Glutamate 5-semialdehyde. L-Glutamate 5-semialdehyde + Orthophosphate + NADP+ <=> L-Glutamyl 5-phosphate + NADPH + H+ (R03313, EC 1.2.1.41). Catalysed by glutamate-5-semialdehyde dehydrogenase: EO776_07820.
Step 3: L-Glutamate 5-semialdehyde => (S)-1-Pyrroline-5-carboxylate. L-Glutamate 5-semialdehyde <=> (S)-1-Pyrroline-5-carboxylate + H2O (R03314). Non-enzymatic.
Step 4: (S)-1-Pyrroline-5-carboxylate => L-Proline. L-Proline + NADP+ <=> (S)-1-Pyrroline-5-carboxylate + NADPH + H+ (R01251, EC 1.5.1.2). Catalysed by pyrroline-5-carboxylate reductase: proC (EO776_07810).

Arginine biosynthesis, ornithine => arginine (module M00844, complete in this genome):
Step 1: Carbamoyl phosphate + L-Ornithine => L-Citrulline. Carbamoyl phosphate + L-Ornithine <=> Orthophosphate + L-Citrulline (R01398, EC 2.1.3.3). Catalysed by ornithine carbamoyltransferase: argF (EO776_15120).
Step 2: L-Citrulline + L-Aspartate => N-(L-Arginino)succinate. ATP + L-Citrulline + L-Aspartate <=> AMP + Diphosphate + N-(L-Arginino)succinate (R01954, EC 6.3.4.5). Catalysed by argininosuccinate synthase: EO776_15080.
Step 3: N-(L-Arginino)succinate => L-Arginine + Fumarate. N-(L-Arginino)succinate <=> Fumarate + L-Arginine (R01086, EC 4.3.2.1). Catalysed by argininosuccinate lyase: EO776_14020, argH (EO776_15085).

Lysine biosynthesis, succinyl-DAP pathway, aspartate => lysine (module M00016, partly present):
Step 1: L-Aspartate => 4-Phospho-L-aspartate. Reaction R00480 (EO776_15595), as in step 1 of module M00018.
Step 2: 4-Phospho-L-aspartate => L-Aspartate 4-semialdehyde. Reaction R02291 (asd), as in step 2 of module M00018.
Step 3: L-Aspartate 4-semialdehyde => (2S,4S)-4-Hydroxy-2,3,4,5-tetrahydrodipicolinate. L-Aspartate 4-semialdehyde + Pyruvate <=> (2S,4S)-4-Hydroxy-2,3,4,5-tetrahydrodipicolinate + H2O (R10147, EC 4.3.3.7). Catalysed by 4-hydroxy-tetrahydrodipicolinate synthase: EO776_03680, EO776_04590.
Step 4: (2S,4S)-4-Hydroxy-2,3,4,5-tetrahydrodipicolinate => 2,3,4,5-Tetrahydrodipicolinate. 2,3,4,5-Tetrahydrodipicolinate + NAD+ + H2O <=> (2S,4S)-4-Hydroxy-2,3,4,5-tetrahydrodipicolinate + NADH + H+ (R04198, EC 1.17.1.8). Catalysed by 4-hydroxy-tetrahydrodipicolinate reductase: dapB (EO776_04595). Alternatively: 2,3,4,5-Tetrahydrodipicolinate + NADP+ + H2O <=> (2S,4S)-4-Hydroxy-2,3,4,5-tetrahydrodipicolinate + NADPH + H+ (R04199, EC 1.17.1.8). Catalysed by 4-hydroxy-tetrahydrodipicolinate reductase: dapB.
Step 5: 2,3,4,5-Tetrahydrodipicolinate => N-Succinyl-2-L-amino-6-oxoheptanedioate. Succinyl-CoA + 2,3,4,5-Tetrahydrodipicolinate + H2O <=> CoA + N-Succinyl-2-L-amino-6-oxoheptanedioate (R04365, EC 2.3.1.117). Catalysed by 2,3,4,5-tetrahydropyridine-2,6-dicarboxylate N-succinyltransferase: EO776_04605.
Step 6: N-Succinyl-2-L-amino-6-oxoheptanedioate => N-Succinyl-LL-2,6-diaminoheptanedioate. Reaction R04475. No gene is listed for this step.
Step 7: N-Succinyl-LL-2,6-diaminoheptanedioate => LL-2,6-Diaminoheptanedioate. N-Succinyl-LL-2,6-diaminoheptanedioate + H2O <=> Succinate + LL-2,6-Diaminoheptanedioate (R02734, EC 3.5.1.18). Catalysed by succinyl-diaminopimelate desuccinylase: EO776_00870, EO776_04620.
Step 8: LL-2,6-Diaminoheptanedioate <=> meso-2,6-Diaminoheptanedioate (R02735, EC 5.1.1.7). Catalysed by diaminopimelate epimerase: dapF (EO776_04615).
Step 9: meso-2,6-Diaminoheptanedioate => L-Lysine. meso-2,6-Diaminoheptanedioate <=> L-Lysine + CO2 (R00451, EC 4.1.1.20). Catalysed by diaminopimelate decarboxylase: lysA (EO776_04610).

Methionine biosynthesis, aspartate => homoserine => methionine (module M00017, partly present):
Step 1: L-Aspartate => 4-Phospho-L-aspartate. Reaction R00480 (EO776_15595), as in step 1 of module M00018.
Step 2: 4-Phospho-L-aspartate => L-Aspartate 4-semialdehyde. Reaction R02291 (asd), as in step 2 of module M00018.
Step 3: L-Aspartate 4-semialdehyde => L-Homoserine. Reaction R01773 (EO776_00745), as in step 3 of module M00018. Alternatively: Reaction R01775 (EO776_00745), as in step 3 of module M00018.
Step 4: L-Homoserine => O-Succinyl-L-homoserine. Succinyl-CoA + L-Homoserine <=> CoA + O-Succinyl-L-homoserine (R01777, EC 2.3.1.46). Catalysed by homoserine O-acetyltransferase/O-succinyltransferase: metX (EO776_14560).
Step 5: O-Succinyl-L-homoserine => L-Cystathionine. Reaction R03260. No gene is listed for this step.
Step 6: From the product of step 3: L-Homoserine => O-Phospho-L-homoserine. Reaction R01771 (EO776_10200), as in step 4 of module M00018.
Step 7: O-Phospho-L-homoserine => L-Cystathionine. Reaction R13363. No gene is listed for this step.
Step 8: L-Cystathionine => L-Homocysteine. Reaction R01286. No gene is listed for this step.
Step 9: L-Homocysteine => L-Methionine. 5-Methyltetrahydropteroyltri-L-glutamate + L-Homocysteine <=> Tetrahydropteroyltri-L-glutamate + L-Methionine (R04405, EC 2.1.1.14). Catalysed by 5-methyltetrahydropteroyltriglutamate--homocysteine methyltransferase: EO776_12490, EO776_12495.

Shikimate pathway, phosphoenolpyruvate + erythrose-4P => chorismate (module M00022, partly present):
Step 1: Phosphoenolpyruvate + D-Erythrose 4-phosphate => 2-Dehydro-3-deoxy-D-arabino-heptonate 7-phosphate. Reaction R01826. No gene is listed for this step.
Step 2: 2-Dehydro-3-deoxy-D-arabino-heptonate 7-phosphate => 3-Dehydroquinate. Reaction R03083. No gene is listed for this step.
Step 3: 3-Dehydroquinate => 3-Dehydroshikimate. 3-Dehydroquinate <=> 3-Dehydroshikimate + H2O (R03084, EC 4.2.1.10). Catalysed by 3-dehydroquinate dehydratase I: EO776_04115.
Step 4: 3-Dehydroshikimate => Shikimate. Shikimate + NADP+ <=> 3-Dehydroshikimate + NADPH + H+ (R02413, EC 1.1.1.25). Catalysed by shikimate dehydrogenase: EO776_03890.
Step 5: Shikimate => Shikimate 3-phosphate. ATP + Shikimate <=> ADP + Shikimate 3-phosphate (R02412, EC 2.7.1.71). Catalysed by shikimate kinase: EO776_11240.
Step 6: Shikimate 3-phosphate => 5-O-(1-Carboxyvinyl)-3-phosphoshikimate. Phosphoenolpyruvate + Shikimate 3-phosphate <=> Orthophosphate + 5-O-(1-Carboxyvinyl)-3-phosphoshikimate (R03460, EC 2.5.1.19). Catalysed by 3-phosphoshikimate 1-carboxyvinyltransferase: aroA (EO776_04460).
Step 7: 5-O-(1-Carboxyvinyl)-3-phosphoshikimate => Chorismate. 5-O-(1-Carboxyvinyl)-3-phosphoshikimate <=> Chorismate + Orthophosphate (R01714, EC 4.2.3.5). Catalysed by chorismate synthase: EO776_06945.

Lysine biosynthesis, mediated by LysW, 2-aminoadipate => lysine (module M00031, partly present):
Step 1: L-2-Aminoadipate => LysW-gamma-L-alpha-aminoadipate. Reaction R09775. No gene is listed for this step.
Step 2: LysW-gamma-L-alpha-aminoadipate => LysW-gamma-L-alpha-aminoadipyl 6-phosphate. LysW-gamma-L-alpha-aminoadipate + ATP <=> LysW-gamma-L-alpha-aminoadipyl 6-phosphate + ADP (R09776, EC 2.7.2.17). Catalysed by [amino group carrier protein]-L-2-aminoadipate/L-glutamate 6-kinase: EO776_15105.
Step 3: LysW-gamma-L-alpha-aminoadipyl 6-phosphate => LysW-gamma-L-alpha-aminoadipate 6-semialdehyde. LysW-gamma-L-alpha-aminoadipyl 6-phosphate + NADPH + H+ <=> LysW-gamma-L-alpha-aminoadipate 6-semialdehyde + NADP+ + Orthophosphate (R09777, EC 1.2.1.103). Catalysed by [amino group carrier protein]-6-phospho-L-2-aminoadipate/5-phospho-L-glutamate reductase: EO776_15100.
Step 4: LysW-gamma-L-alpha-aminoadipate 6-semialdehyde => LysW-gamma-L-lysine. LysW-gamma-L-alpha-aminoadipate 6-semialdehyde + L-Glutamate <=> LysW-gamma-L-lysine + 2-Oxoglutarate (R09778, EC 2.6.1.118). Catalysed by [amino-group carrier protein]-gamma-(L-lysyl/L-ornithyl)-L-glutamate aminotransferase: EO776_15110.
Step 5: LysW-gamma-L-lysine => L-Lysine. LysW-gamma-L-lysine + H2O <=> L-Lysine + alpha-Aminoadipate carrier protein LysW (R09779, EC 3.5.1.130). Catalysed by [amino group carrier protein]-lysine/ornithine hydrolase: EO776_15115.

Phenylalanine biosynthesis, chorismate => phenylpyruvate => phenylalanine (module M00024, partly present):
Step 1: Chorismate <=> Prephenate (R01715, EC 5.4.99.5). Catalysed by chorismate mutase: EO776_11235.
Step 2: Prephenate => Phenylpyruvate. Prephenate <=> Phenylpyruvate + H2O + CO2 (R01373, EC 4.2.1.51). Catalysed by prephenate dehydratase: pheA (EO776_02945).
Step 3: Phenylpyruvate => L-Phenylalanine. L-Phenylalanine + 2-Oxoglutarate <=> Phenylpyruvate + L-Glutamate (R00694, EC 2.6.1.1, 2.6.1.9). Catalysed by aspartate aminotransferase: EO776_05480, EO776_08450; histidinol-phosphate aminotransferase: EO776_07405.

Tyrosine biosynthesis, chorismate => HPP => tyrosine (module M00025, partly present):
Step 1: Chorismate => Prephenate. Reaction R01715 (EO776_11235), as in step 1 of module M00024.
Step 2: Prephenate => 3-(4-Hydroxyphenyl)pyruvate. Prephenate + NAD+ <=> 3-(4-Hydroxyphenyl)pyruvate + CO2 + NADH + H+ (R01728, EC 1.3.1.12). Catalysed by prephenate dehydrogenase: EO776_05800.
Step 3: 3-(4-Hydroxyphenyl)pyruvate => L-Tyrosine. L-Tyrosine + 2-Oxoglutarate <=> 3-(4-Hydroxyphenyl)pyruvate + L-Glutamate (R00734, EC 2.6.1.1, 2.6.1.9). Catalysed by aspartate aminotransferase: EO776_05480, EO776_08450; histidinol-phosphate aminotransferase: EO776_07405.

Serine biosynthesis, glycerate-3P => serine (module M00020, partly present):
Step 1: 3-Phospho-D-glycerate <=> 3-Phosphonooxypyruvate. 3-Phospho-D-glycerate + NAD+ <=> 3-Phosphonooxypyruvate + NADH + H+ (R01513, EC 1.1.1.95). Catalysed by D-3-phosphoglycerate dehydrogenase / 2-oxoglutarate reductase: EO776_03110, EO776_15425.
Step 2: 3-Phosphonooxypyruvate <=> O-Phospho-L-serine. Reaction R04173. No gene is listed for this step.
Step 3: O-Phospho-L-serine => L-Serine. O-Phospho-L-serine + H2O <=> L-Serine + Orthophosphate (R00582, EC 3.1.3.3). Catalysed by phosphoserine phosphatase: serB (EO776_15175).

Further reactions:
  N-Acetyl-L-citrulline => L-Citrulline. N-Acetyl-L-citrulline + H2O <=> Acetate + L-Citrulline (R09107, EC 3.5.1.16). Catalysed by acetylornithine deacetylase: EO776_07930, EO776_15290.
  L-Threonine => 2-Oxobutanoate. L-Threonine <=> 2-Oxobutanoate + Ammonia (R00996, EC 4.3.1.19). Catalysed by threonine dehydratase: EO776_01390, EO776_02955.
  L-Methionine => S-Adenosyl-L-methionine. Orthophosphate + Diphosphate + S-Adenosyl-L-methionine <=> ATP + L-Methionine + H2O (R00177, EC 2.5.1.6). Catalysed by S-adenosylmethionine synthetase: EO776_08440.
  L-Homocysteine => L-Cystathionine. O-Acetyl-L-serine + L-Homocysteine <=> L-Cystathionine + Acetate (R10305, EC 2.5.1.134). Catalysed by cystathionine beta-synthase (O-acetyl-L-serine): EO776_07060.
  L-Cystathionine => L-Cysteine. L-Cystathionine + H2O <=> L-Cysteine + Ammonia + 2-Oxobutanoate (R01001, EC 4.4.1.1). Catalysed by cystathionine gamma-lyase: EO776_08995.
  N-Acetylornithine => L-Ornithine. N-Acetylornithine + H2O <=> Acetate + L-Ornithine (R00669, EC 3.5.1.16). Catalysed by acetylornithine deacetylase: EO776_07930, EO776_15290.
  L-Arginine => L-Ornithine + Urea. L-Arginine + H2O <=> L-Ornithine + Urea (R00551, EC 3.5.3.1). Catalysed by arginase: rocF (EO776_04850).
  D-Ribulose 5-phosphate <=> D-Ribose 5-phosphate. D-Ribose 5-phosphate <=> D-Ribulose 5-phosphate (R01056, EC 5.3.1.6). Catalysed by ribose 5-phosphate isomerase A: rpiA (EO776_15025).
  D-Fructose 1,6-bisphosphate <=> D-Glyceraldehyde 3-phosphate. D-Fructose 1,6-bisphosphate <=> Glycerone phosphate + D-Glyceraldehyde 3-phosphate (R01068, EC 4.1.2.13). Catalysed by fructose-bisphosphate aldolase, class I: EO776_13400; fructose-bisphosphate aldolase / 2-amino-3,7-dideoxy-D-threo-hept-6-ulosonate synthase: EO776_07625.
  L-Arogenate => L-Phenylalanine. L-Arogenate <=> L-Phenylalanine + H2O + CO2 (R00691, EC 4.2.1.51). Catalysed by prephenate dehydratase: pheA.
  O-Acetyl-L-serine + Hydrogen sulfide => L-Cysteine. O-Acetyl-L-serine + Hydrogen sulfide <=> L-Cysteine + Acetate (R00897, EC 2.5.1.47). Catalysed by cysteine synthase: EO776_08290.
  D-Ribose 5-phosphate => 5-Phospho-alpha-D-ribose 1-diphosphate. ATP + D-Ribose 5-phosphate <=> AMP + 5-Phospho-alpha-D-ribose 1-diphosphate (R01049, EC 2.7.6.1). Catalysed by ribose-phosphate pyrophosphokinase: prs (EO776_11435).
  3-Methyl-2-oxobutanoic acid => alpha-Isopropylmalate. alpha-Isopropylmalate + CoA <=> Acetyl-CoA + 3-Methyl-2-oxobutanoic acid + H2O (R01213, EC 2.3.3.13). Catalysed by 2-isopropylmalate synthase: EO776_06130.
  alpha-Isopropylmalate => (2R,3S)-3-Isopropylmalate. (2R,3S)-3-Isopropylmalate <=> alpha-Isopropylmalate (R10170, EC 4.2.1.33). Catalysed by 3-isopropylmalate/(R)-2-methylmalate dehydratase large subunit: leuC, EO776_16370; 3-isopropylmalate/(R)-2-methylmalate dehydratase small subunit: leuD, EO776_16365.
  (2R,3S)-3-Isopropylmalate => 4-Methyl-2-oxopentanoate. (2R,3S)-3-Isopropylmalate + NAD+ <=> 4-Methyl-2-oxopentanoate + CO2 + NADH + H+ (R10052, EC 1.1.1.85). Catalysed by 3-isopropylmalate dehydrogenase: EO776_06160.
  L-Aspartate <=> Oxaloacetate. L-Aspartate + 2-Oxoglutarate <=> Oxaloacetate + L-Glutamate (R00355, EC 2.6.1.1). Catalysed by aspartate aminotransferase: EO776_05480, EO776_08450.
  L-Aspartate => L-Asparagine. ATP + L-Aspartate + L-Glutamine + H2O <=> AMP + Diphosphate + L-Asparagine + L-Glutamate (R00578, EC 6.3.5.4). Catalysed by asparagine synthase (glutamine-hydrolysing): EO776_04200.
  L-Glutamate => L-Glutamine. ATP + L-Glutamate + Ammonia <=> ADP + Orthophosphate + L-Glutamine (R00253, EC 6.3.1.2). Catalysed by glutamine synthetase: glnA (EO776_13210).
  L-Threonine <=> Glycine. L-Threonine <=> Glycine + Acetaldehyde (R00751, EC 4.1.2.48). Catalysed by threonine aldolase: EO776_07595.
  Glycine <=> L-Serine. 5,10-Methylenetetrahydrofolate + Glycine + H2O <=> Tetrahydrofolate + L-Serine (R00945, EC 2.1.2.1). Catalysed by glycine hydroxymethyltransferase: EO776_12440.
  L-Serine => Pyruvate. L-Serine <=> Pyruvate + Ammonia (R00220, EC 4.3.1.19). Catalysed by threonine dehydratase: EO776_01390, EO776_02955.
  (S)-1-Pyrroline-5-carboxylate => L-Proline. L-Proline + NAD+ <=> (S)-1-Pyrroline-5-carboxylate + NADH + H+ (R01248, EC 1.5.1.2). Catalysed by pyrroline-5-carboxylate reductase: proC.
  O-Phospho-L-serine => L-Cysteine. O-Phospho-L-serine + Hydrogen sulfide <=> L-Cysteine + Orthophosphate (R07274, EC 2.5.1.47). Catalysed by cysteine synthase: EO776_08290.
  L-Histidinol => L-Histidine. L-Histidinol + 2 NAD+ + H2O <=> L-Histidine + 2 NADH + 2 H+ (R01158, EC 1.1.1.23). Catalysed by histidinol dehydrogenase: hisD.
  L-Leucine <=> 4-Methyl-2-oxopentanoate. L-Leucine + 2-Oxoglutarate <=> 4-Methyl-2-oxopentanoate + L-Glutamate (R01090, EC 2.6.1.42). Catalysed by branched-chain amino acid aminotransferase: EO776_01075, EO776_03660.

Modules complete in this genome:
  Valine/isoleucine biosynthesis, pyruvate => valine / 2-oxobutanoate => isoleucine (M00019)
  Tryptophan biosynthesis, chorismate => tryptophan (M00023)
  Histidine biosynthesis, PRPP => histidine (M00026)
  Citrate cycle, first carbon oxidation, oxaloacetate => 2-oxoglutarate (M00010)
  Glycolysis, core module involving three-carbon compounds (M00002)
  PRPP biosynthesis, ribose-5P => PRPP (M00005)
  Proline biosynthesis, glutamate => proline (M00015)
  Threonine biosynthesis, aspartate => homoserine => threonine (M00018)
  Ornithine biosynthesis, mediated by LysW, glutamate => ornithine (M00763)
  Isoleucine biosynthesis, pyruvate => 2-oxobutanoate (M00535)
  Isoleucine biosynthesis, threonine => 2-oxobutanoate => isoleucine (M00570)
  Leucine biosynthesis, 2-oxoisovalerate => 2-oxoisocaproate (M00432)
  Arginine biosynthesis, ornithine => arginine (M00844)
